# Tryptophan metabolism - Rhodococcus sp. B7740
KEGG pathway rhb00380
Organism: Rhodococcus sp. B7740 (Prokaryotes > Bacteria > Actinomycetota > Rhodococcus)
Genes are placed on KEGG's reference pathway by orthology. The organism may not use every step.
Class: Metabolism > Amino acid metabolism

Reactions
  L-Tryptophan => L-Formylkynurenine. L-Tryptophan + Oxygen <=> L-Formylkynurenine (R00678, EC 1.13.11.11). Catalysed by tryptophan 2,3-dioxygenase: NY08_4138.
  3-Hydroxy-L-kynurenine => 3-Hydroxyanthranilate. 3-Hydroxy-L-kynurenine + H2O <=> 3-Hydroxyanthranilate + L-Alanine (R02668, EC 3.7.1.3). Catalysed by kynureninase: NY08_4139.
  3-Hydroxyanthranilate => Cinnavalininate. 2 3-Hydroxyanthranilate + 4 Oxygen <=> Cinnavalininate + 2 Superoxide + 2 Hydrogen peroxide + 2 H+ (R02670, EC 1.11.1.21, 1.11.1.6). Catalysed by catalase: NY08_4241; catalase-peroxidase: NY08_2039.
  (Indol-3-yl)acetamide => Indole-3-acetate. (Indol-3-yl)acetamide + H2O <=> Indole-3-acetate + Ammonia (R03096, EC 3.5.1.4, 3.5.1.-). Catalysed by amidase: NY08_100, NY08_474, NY08_4027; indoleacetamide hydrolase: NY08_2266.
  L-Formylkynurenine => Formylanthranilate. L-Formylkynurenine + H2O <=> Formylanthranilate + L-Alanine (R03936, EC 3.7.1.3). Catalysed by kynureninase: NY08_4139.
  L-Kynurenine => Anthranilate. L-Kynurenine + H2O <=> Anthranilate + L-Alanine (R00987, EC 3.7.1.3). Catalysed by kynureninase: NY08_4139.
  3-Hydroxykynurenamine => 4,8-Dihydroxyquinoline. 3-Hydroxykynurenamine + Oxygen <=> 4,8-Dihydroxyquinoline + Ammonia + Hydrogen peroxide (R04907, EC 1.4.3.4). Catalysed by monoamine oxidase: NY08_4009.
  2-Oxoadipate => Glutaryl-CoA. 2-Oxoadipate + CoA + NAD+ <=> Glutaryl-CoA + CO2 + NADH + H+ (R01933, EC 1.2.1.-). Catalysed by dihydrolipoyl dehydrogenase: NY08_4633, NY08_4084.
  Glutaryl-CoA => Crotonoyl-CoA. Glutaryl-CoA + Electron-transferring flavoprotein <=> Crotonoyl-CoA + Reduced electron-transferring flavoprotein + CO2 (R02488, EC 1.3.8.6). Catalysed by glutaryl-CoA dehydrogenase: NY08_1777, NY08_1977.
  Crotonoyl-CoA => (S)-3-Hydroxybutanoyl-CoA. (S)-3-Hydroxybutanoyl-CoA <=> Crotonoyl-CoA + H2O (R03026, EC 4.2.1.17). Catalysed by enoyl-CoA hydratase: NY08_234, NY08_1542; 3-hydroxyacyl-CoA dehydrogenase / enoyl-CoA hydratase / 3-hydroxybutyryl-CoA epimerase: NY08_4178, NY08_2153, NY08_4016.
  (S)-3-Hydroxybutanoyl-CoA => Acetoacetyl-CoA. (S)-3-Hydroxybutanoyl-CoA + NAD+ <=> Acetoacetyl-CoA + NADH + H+ (R01975, EC 1.1.1.35). Catalysed by 3-hydroxyacyl-CoA dehydrogenase: NY08_2071; 3-hydroxyacyl-CoA dehydrogenase / enoyl-CoA hydratase / 3-hydroxybutyryl-CoA epimerase: NY08_4178, NY08_2153, NY08_4016.
  Acetoacetyl-CoA => Acetyl-CoA. 2 Acetyl-CoA <=> CoA + Acetoacetyl-CoA (R00238, EC 2.3.1.9). Catalysed by acetyl-CoA C-acetyltransferase: NY08_4177, NY08_2152, NY08_3981, NY08_4017, NY08_4895, NY08_2272, NY08_3188, NY08_390, NY08_1980, NY08_276.
  5-Hydroxykynurenamine => 4,6-Dihydroxyquinoline. 5-Hydroxykynurenamine + H2O + Oxygen <=> 4,6-Dihydroxyquinoline + Ammonia + Hydrogen peroxide + H2O (R04908, EC 1.4.3.4). Catalysed by monoamine oxidase: NY08_4009.
  Serotonin => 5-Hydroxyindoleacetaldehyde. Serotonin + H2O + Oxygen <=> 5-Hydroxyindoleacetaldehyde + Ammonia + Hydrogen peroxide (R02908, EC 1.4.3.4). Catalysed by monoamine oxidase: NY08_4009.
  Tryptamine => Indole-3-acetaldehyde. Tryptamine + H2O + Oxygen <=> Indole-3-acetaldehyde + Ammonia + Hydrogen peroxide (R02173, EC 1.4.3.4). Catalysed by monoamine oxidase: NY08_4009.
